Cardiolipin Biosynthesis CL(a-13:0/16:0/i-18:0/i-24:0) (SMP0685114)

Organism: Rattus norvegicus
Category: Metabolite Pathway / Metabolic
Propagated by homology from SMP0234836

Summary:
Cardiolipin (CL) is an important component of the inner mitochondrial membrane where it constitutes about 20% of the total lipid composition. It is essential for the optimal function of numerous enzymes that are involved in mitochondrial energy metabolism (Wikipedia). Cardiolipin biosynthesis occurs mainly in the mitochondria, but there also exists an alternative synthesis route for CDP-diacylglycerol that takes place in the endoplasmic reticulum. This second route may supplement this pathway. All membrane-localized enzymes are coloured dark green in the image. First, dihydroxyacetone phosphate (or glycerone phosphate) from glycolysis is used by the cytosolic enzyme glycerol-3-phosphate dehydrogenase [NAD(+)] to synthesize sn-glycerol 3-phosphate. Second, the mitochondrial outer membrane enzyme glycerol-3-phosphate acyltransferase esterifies an acyl-group to the sn-1 position of sn-glycerol 3-phosphate to form 1-acyl-sn-glycerol 3-phosphate (lysophosphatidic acid or LPA). Third, the enzyme 1-acyl-sn-glycerol-3-phosphate acyltransferase converts LPA into phosphatidic acid (PA or 1,2-diacyl-sn-glycerol 3-phosphate) by esterifying an acyl-group to the sn-2 position of the glycerol backbone. PA is then transferred to the inner mitochondrial membrane to continue cardiolipin synthesis. Fourth, magnesium-dependent phosphatidate cytidylyltransferase catalyzes the conversion of PA into CDP-diacylglycerol. Fifth, CDP-diacylglycerol--glycerol-3-phosphate 3-phosphatidyltransferase synthesizes phosphatidylglycerophosphate (PGP). Sixth, phosphatidylglycerophosphatase and protein-tyrosine phosphatase dephosphorylates PGP to form phosphatidylglycerol (PG). Last, cardiolipin synthase catalyzes the synthesis of cardiolipin by transferring a phosphatidyl group from a second CDP-diacylglycerol to PG. It requires a divalent metal cation cofactor.

References:
PMID 15057822, PMID 22673903, PMID 15489334, PMID 15632090